# Cardiolipin Biosynthesis CL(16:0/22:5(4Z,7Z,10Z,13Z,16Z)/18:0/14:0) (SMP0207861)

Organism: Homo sapiens
Category: Metabolite Pathway / Metabolic

## Summary
Cardiolipin (CL) is an important component of the inner mitochondrial membrane where it constitutes about 20% of the total lipid composition. It is essential for the optimal function of numerous enzymes that are involved in mitochondrial energy metabolism (Wikipedia). Cardiolipin biosynthesis occurs mainly in the mitochondria, but there also exists an alternative synthesis route for CDP-diacylglycerol that takes place in the endoplasmic reticulum. This second route may supplement this pathway. All membrane-localized enzymes are coloured dark green in the image. First, dihydroxyacetone phosphate (or glycerone phosphate) from glycolysis is used by the cytosolic enzyme glycerol-3-phosphate dehydrogenase [NAD(+)] to synthesize sn-glycerol 3-phosphate. Second, the mitochondrial outer membrane enzyme glycerol-3-phosphate acyltransferase esterifies an acyl-group to the sn-1 position of sn-glycerol 3-phosphate to form 1-acyl-sn-glycerol 3-phosphate (lysophosphatidic acid or LPA). Third, the enzyme 1-acyl-sn-glycerol-3-phosphate acyltransferase converts LPA into phosphatidic acid (PA or 1,2-diacyl-sn-glycerol 3-phosphate) by esterifying an acyl-group to the sn-2 position of the glycerol backbone. PA is then transferred to the inner mitochondrial membrane to continue cardiolipin synthesis. Fourth, magnesium-dependent phosphatidate cytidylyltransferase catalyzes the conversion of PA into CDP-diacylglycerol. Fifth, CDP-diacylglycerol--glycerol-3-phosphate 3-phosphatidyltransferase synthesizes phosphatidylglycerophosphate (PGP). Sixth, phosphatidylglycerophosphatase and protein-tyrosine phosphatase dephosphorylates PGP to form phosphatidylglycerol (PG). Last, cardiolipin synthase catalyzes the synthesis of cardiolipin by transferring a phosphatidyl group from a second CDP-diacylglycerol to PG. It requires a divalent metal cation cofactor.

## Reactions among these elements
1. Dihydroxyacetone phosphate + NADH => Glycerol 3-phosphate + NAD; catalyst: Glycerol-3-phosphate dehydrogenase [NAD(+)], cytoplasmic (GPD1)
2. LysoPA(16:0/0:0) + Osbondoyl-CoA => PA(16:0/22:5(4Z,7Z,10Z,13Z,16Z)) + Coenzyme A; catalyst: 1-Acyl-sn-glycerol-3-phosphate acyltransferase epsilon (AGPAT5)
3. Cytidine triphosphate + PA(16:0/22:5(4Z,7Z,10Z,13Z,16Z)) => Pyrophosphate + CDP-DG(16:0/22:5(4Z,7Z,10Z,13Z,16Z)); catalyst: Phosphatidate cytidylyltransferase 2 (CDS2)
4. CDP-DG(16:0/22:5(4Z,7Z,10Z,13Z,16Z)) + Glycerol 3-phosphate => PGP(16:0/22:5(4Z,7Z,10Z,13Z,16Z)) + Cytidine monophosphate; catalyst: CDP-diacylglycerol--glycerol-3-phosphate 3-phosphatidyltransferase, mitochondrial (PGS1)

## Proteins
Glycerol-3-phosphate dehydrogenase [NAD(+)], cytoplasmic (GPD1, P21695); 1-Acyl-sn-glycerol-3-phosphate acyltransferase epsilon (AGPAT5, Q9NUQ2); Phosphatidate cytidylyltransferase 2 (CDS2, O95674); CDP-diacylglycerol--glycerol-3-phosphate 3-phosphatidyltransferase, mitochondrial (PGS1, Q32NB8); Phosphatidylglycerophosphatase and protein-tyrosine phosphatase 1 (PTPMT1, Q8WUK0); Cardiolipin synthase (CRLS1, Q9UJA2); Glycerol-3-phosphate acyltransferase

## Genes in the diagram
GPAM

## Metabolites
CDP-DG(16:0/22:5(4Z,7Z,10Z,13Z,16Z)); CDP-DG(18:0/14:0); Coenzyme A; Cytidine monophosphate; Cytidine triphosphate; Dihydroxyacetone phosphate; Glycerol 3-phosphate; Hydrogen Ion; LysoPA(16:0/0:0); NAD; NADH; Osbondoyl-CoA; PA(16:0/22:5(4Z,7Z,10Z,13Z,16Z)); PG(16:0/16:0); PGP(16:0/22:5(4Z,7Z,10Z,13Z,16Z)); Phosphate; Pyrophosphate; Water

## References
PMID 16678169, PMID 21173190, PMID 22409430, PMID 16460752, PMID 24549054, PMID 7772607, PMID 14702039, PMID 17974005